A_muciniphila_BAA835 (cumbof/muODE): pyruvate fermentation to ethanol I
Organism: an organism or community that the file does not name
3 reactions and 4 genes.

1. Acetyl-CoA:formate C-acetyltransferase, EC 2.3.1.54
   Pyruvate + CoA → Acetyl-CoA + Formate  (cytosol)
   Genes: NC_010655_1_1546

2. Glycerol:NAD+ oxidoreductase, EC 1.1.1.21
   NAD + Glycerol ⇌ H+ + NADH + D-Glyceraldehyde  (cytosol)
   Genes: NC_010655_1_1529 or NC_010655_1_1785 or NC_010655_1_1809

3. propanoyl-CoA:formate C-propanoyltransferase, EC 2.3.1.-, 2.3.1.54
   CoA + 2-Oxobutyrate → Formate + Propionyl-CoA  (cytosol)
   Genes: NC_010655_1_1546